One subsystem of AGORA2 Akkermansia sp KLE1798, a genome-scale metabolic model of Akkermansia sp KLE1798, version 2.01: 5 reactions and 4 genes.

reaction | equation | compartment | EC | gene rule | PMID
N-acetylglutamate synthase | Acetyl-CoA + L-glutamate → N-acetyl-L-glutamate(2-) + Coenzyme A + proton | cytosol | 2.3.1.1 | HMPREF3039_RS08820 or HMPREF3039_RS05515 | -
N-acetyl-g-glutamyl-phosphate reductase | 2-acetamido-5-oxopentanoate + Nicotinamide adenine dinucleotide phosphate + hydrogenphosphate ⇌ N-acetyl-L-gamma-glutamyl phosphate(3-) + proton + Nicotinamide adenine dinucleotide phosphate - reduced | cytosol | 1.2.1.38 | HMPREF3039_RS05510 | -
L-Glutamate 5-Semialdehyde Dehydratase (Spontaneous) | L-Glutamate 5-semialdehyde → 1-Pyrroline-5-carboxylate + Water + proton | cytosol | - | - | -
ornithine carbamoyltransferase | Carbamoyl phosphate + Ornithine ⇌ L-citrulline + proton + hydrogenphosphate | cytosol | 2.1.3.3 | HMPREF3039_RS10760 | -
Ornithine Decarboxylase | proton + Ornithine → Carbon dioxide + Putrescine | cytosol | 4.1.1.17 | - | -

Genes: HMPREF3039_RS08820, HMPREF3039_RS05515, HMPREF3039_RS05510, HMPREF3039_RS10760

Subsystem: Urea cycle